Pentose phosphate pathway in Dehalobacter restrictus
Subsystem of Dehalobacter restrictus SAD (LMSE/Dehalobacter_modelling), a genome-scale metabolic model of Dehalobacter restrictus. It holds 5 reactions.
The model file names no subsystems; reactions are grouped by the subsystem or pathway that their identifiers have in BiGG, VMH, KEGG or MetaCyc, so a group may be only a fragment of its pathway.

1. Sedoheptulose-7-phosphateD-glyceraldehyde-3-phosphate, EC 2.2.1.2
   Glyceraldehyde3-phosphate + Sedoheptulose7-phosphate <=> D-Erythrose4-phosphate + D-fructose-6-phosphate  (cytosol)

2. D-Fructose 6-phosphateD-glyceraldehyde-3-phosphate glycolaldehyde, EC 2.2.1.1
   D-fructose-6-phosphate + Glyceraldehyde3-phosphate <=> D-Erythrose4-phosphate + D-Xylulose5-phosphate  (cytosol)

3. D-Ribulose-5-phosphate 3-epimerase, EC 5.1.3.1
   D-Ribulose5-phosphate <=> D-Xylulose5-phosphate  (cytosol)

4. Sedoheptulose-7-phosphate:D-glyceraldehyde-3-phosphate, EC 2.2.1.1
   Glyceraldehyde3-phosphate + Sedoheptulose7-phosphate <=> ribose-5-phosphate + D-Xylulose5-phosphate  (cytosol)

5. D-Ribose-5-phosphate ketol-isomerase, EC 5.3.1.6
   ribose-5-phosphate <=> D-Ribulose5-phosphate  (cytosol)